# Metabolic pathways - Anser brachyrhynchus (Pink-footed goose) (part 2 of 6)
KEGG pathway abrc01100
Organism: Anser brachyrhynchus (Pink-footed goose)
The steps and any description are KEGG's general ones. This genome's genes are matched to them by orthology.
Only part of this genome's gene assignments is listed here.

[N-glycan precursor biosynthesis (module M00055, partly present)]
13) Dolichyl beta-D-glucosyl phosphate + (GlcNAc)2 (Man)9 (PP-Dol)1 <=> (Glc)1 (GlcNAc)2 (Man)9 (PP-Dol)1. Dolichyl D-glucosyl phosphate + G00007 <=> Dolichyl phosphate + G10598 (R06262, EC 2.4.1.267). Catalysed by alpha-1,3-glucosyltransferase: ALG6 (308199339).
14) (Glc)1 (GlcNAc)2 (Man)9 (PP-Dol)1 <=> (Glc)2 (GlcNAc)2 (Man)9 (PP-Dol)1. Dolichyl D-glucosyl phosphate + G10598 <=> Dolichyl phosphate + G10599 (R06263, EC 2.4.1.265). Catalysed by alpha-1,3-glucosyltransferase: ALG8 (308187905).
15) (Glc)2 (GlcNAc)2 (Man)9 (PP-Dol)1 <=> (Glc)3 (GlcNAc)2 (Man)9 (PP-Dol)1. Reaction R06264.

[Citrate cycle (TCA cycle, Krebs cycle) (module M00009, partly present)]
1) Acetyl-CoA + Oxaloacetate <=> Citrate. Reaction R00351.
2) Citrate <=> Isocitrate. Citrate <=> cis-Aconitate + H2O (R01325, EC 4.2.1.3). Catalysed by aconitate hydratase: ACO1 (308185160), ACO2 (308191660). Then: Isocitrate <=> cis-Aconitate + H2O (R01900, EC 4.2.1.3). Catalysed by aconitate hydratase: ACO1, ACO2. Alternatively: Citrate <=> Isocitrate (R01324, EC 4.2.1.3). Catalysed by aconitate hydratase: ACO1, ACO2.
3) Isocitrate <=> 2-Oxoglutarate. Isocitrate + NAD+ <=> 2-Oxoglutarate + CO2 + NADH + H+ (R00709, EC 1.1.1.41). Catalysed by isocitrate dehydrogenase (NAD+): IDH3B (308194204), IDH3A (308201202).
4) 2-Oxoglutarate + Enzyme N6-(lipoyl)lysine => [Dihydrolipoyllysine-residue succinyltransferase] S-succinyldihydrolipoyllysine. 2-Oxoglutarate + Thiamin diphosphate <=> 3-Carboxy-1-hydroxypropyl-ThPP + CO2 (R00621, EC 1.2.4.2). Catalysed by 2-oxoglutarate dehydrogenase E1 component: OGDH (308182874), OGDHL (308197437). Then: 3-Carboxy-1-hydroxypropyl-ThPP + Enzyme N6-(lipoyl)lysine <=> [Dihydrolipoyllysine-residue succinyltransferase] S-succinyldihydrolipoyllysine + Thiamin diphosphate (R03316, EC 1.2.4.2). Catalysed by 2-oxoglutarate dehydrogenase E1 component: OGDH, OGDHL. Alternatively: 2-Oxoglutarate + Enzyme N6-(lipoyl)lysine <=> [Dihydrolipoyllysine-residue succinyltransferase] S-succinyldihydrolipoyllysine + CO2 (R01700, EC 1.2.4.2). Catalysed by 2-oxoglutarate dehydrogenase E1 component: OGDH, OGDHL.
5) [Dihydrolipoyllysine-residue succinyltransferase] S-succinyldihydrolipoyllysine => Succinyl-CoA + Enzyme N6-(dihydrolipoyl)lysine. Reaction R02570.
6) Enzyme N6-(dihydrolipoyl)lysine <=> Enzyme N6-(lipoyl)lysine. Enzyme N6-(dihydrolipoyl)lysine + NAD+ <=> Enzyme N6-(lipoyl)lysine + NADH + H+ (R07618, EC 1.8.1.4). Catalysed by dihydrolipoyl dehydrogenase: DLD (308180253).
7) Succinyl-CoA <=> Succinate. GTP + Succinate + CoA <=> GDP + Orthophosphate + Succinyl-CoA (R00432, EC 6.2.1.4). Catalysed by succinyl-CoA synthetase alpha subunit: SUCLG1 (308194283); succinyl-CoA synthetase beta subunit: SUCLA2 (308196085), SUCLG2 (308200337). Alternatively: ITP + Succinate + CoA <=> IDP + Orthophosphate + Succinyl-CoA (R00727, EC 6.2.1.4). Catalysed by succinyl-CoA synthetase alpha subunit: SUCLG1; succinyl-CoA synthetase beta subunit: SUCLA2, SUCLG2.
8) Succinate <=> Fumarate. Quinone + Succinate <=> Hydroquinone + Fumarate (R02164, EC 1.3.5.1). Catalysed by succinate dehydrogenase (ubiquinone) cytochrome b560 subunit: SDHC (308183898).
9) Fumarate <=> (S)-Malate. (S)-Malate <=> Fumarate + H2O (R01082, EC 4.2.1.2). Catalysed by fumarate hydratase, class II: FH (308191069).
10) (S)-Malate <=> Oxaloacetate. (S)-Malate + NAD+ <=> Oxaloacetate + NADH + H+ (R00342, EC 1.1.1.37). Catalysed by malate dehydrogenase: MDH2 (308180839).

[Glycolysis (Embden-Meyerhof pathway), glucose => pyruvate (module M00001, partly present)]
1) alpha-D-Glucose <=> alpha-D-Glucose 6-phosphate. Reaction R01786 (HK3, LOC308182977), as in step 1 of module M00549.
2) alpha-D-Glucose 6-phosphate <=> D-Fructose 6-phosphate. Reaction R13199.
3) D-Fructose 6-phosphate <=> D-Fructose 1,6-bisphosphate. ATP + D-Fructose 6-phosphate <=> ADP + D-Fructose 1,6-bisphosphate (R00756, EC 2.7.1.11). Catalysed by 6-phosphofructokinase 1: PFKM (308184171), PFKP (308189268), PFKL (308199464).
4) D-Fructose 1,6-bisphosphate <=> Glycerone phosphate + D-Glyceraldehyde 3-phosphate (R01068, EC 4.1.2.13). Catalysed by fructose-bisphosphate aldolase, class I: ALDOC (308180866), ALDOB (308185379), ALDOA (308187293).
5) Glycerone phosphate <=> D-Glyceraldehyde 3-phosphate. D-Glyceraldehyde 3-phosphate <=> Glycerone phosphate (R01015, EC 5.3.1.1). Catalysed by triosephosphate isomerase (TIM): TPI1 (308177238).
6) D-Glyceraldehyde 3-phosphate <=> 3-Phospho-D-glyceroyl phosphate. Reaction R01061 or R01063.
7) 3-Phospho-D-glyceroyl phosphate <=> 3-Phospho-D-glycerate. Reaction R01512.
8) 3-Phospho-D-glycerate <=> 2-Phospho-D-glycerate. 2-Phospho-D-glycerate <=> 3-Phospho-D-glycerate (R01518, EC 5.4.2.11). Catalysed by 2,3-bisphosphoglycerate-dependent phosphoglycerate mutase: PGAM1 (308197030); bisphosphoglycerate/phosphoglycerate mutase: BPGM (308198289).
9) 2-Phospho-D-glycerate <=> Phosphoenolpyruvate. 2-Phospho-D-glycerate <=> Phosphoenolpyruvate + H2O (R00658, EC 4.2.1.11). Catalysed by enolase 4: ENO4 (308197336).
10) Phosphoenolpyruvate <=> Pyruvate. ATP + Pyruvate <=> ADP + Phosphoenolpyruvate (R00200, EC 2.7.1.40). Catalysed by pyruvate kinase: PKM (308200874).

[N-glycan biosynthesis, complex type (module M00075, partly present)]
1) (GlcNAc)3 (Man)5 (Asn)1 <=> (GlcNAc)3 (Man)3 (Asn)1. Reaction R05984.
2) (GlcNAc)3 (Man)3 (Asn)1 <=> (GlcNAc)4 (Man)3 (Asn)1. UDP-N-acetyl-D-glucosamine + G00014 <=> UDP + G00015 (R05985, EC 2.4.1.143). Catalysed by alpha-1,6-mannosyl-glycoprotein beta-1,2-N-acetylglucosaminyltransferase: MGAT2 (308195377).
3) (GlcNAc)4 (Man)3 (Asn)1 <=> (GlcNAc)5 (Man)3 (Asn)1. UDP-N-acetyl-D-glucosamine + G00015 <=> UDP + G00019 (R05986, EC 2.4.1.144). Catalysed by beta-1,4-mannosyl-glycoprotein beta-1,4-N-acetylglucosaminyltransferase: MGAT3 (308195196).
4) From the product of step 2: (GlcNAc)4 (Man)3 (Asn)1 <=> (GlcNAc)5 (Man)3 (Asn)1. Reaction R05987.
5) (GlcNAc)5 (Man)3 (Asn)1 <=> (GlcNAc)6 (Man)3 (Asn)1. Reaction R05991.
6) (GlcNAc)6 (Man)3 (Asn)1 <=> (GlcNAc)7 (Man)3 (Asn)1. UDP-N-acetyl-D-glucosamine + G00021 <=> UDP + G00022 (R05992, EC 2.4.1.201). Catalysed by alpha-1,3-mannosylglycoprotein beta-1,4-N-acetylglucosaminyltransferase C: LOC308183482 (308183482), MGAT4C (308193451).
7) From the product of step 2: (GlcNAc)4 (Man)3 (Asn)1 <=> Core fucose. GDP-L-fucose + G00015 <=> GDP + Core fucose (R05988, EC 2.4.1.68). Catalysed by glycoprotein 6-alpha-L-fucosyltransferase: FUT8 (308195328).
8) Core fucose <=> (Gal)2 (GlcNAc)4 (LFuc)1 (Man)3 (Asn)1. 2 UDP-D-galactose + Core fucose <=> 2 UDP + G00017 (R05989, EC 2.4.1.38). Catalysed by beta-1,4-galactosyltransferase 2: B4GALT2 (308199366); beta-1,4-galactosyltransferase 3: B4GALT3 (308183910), LOC308187557 (308187557).
9) (Gal)2 (GlcNAc)4 (LFuc)1 (Man)3 (Asn)1 <=> DS 3. Reaction R05990.

[Fatty acid biosynthesis, initiation (module M00082, partly present)]
1) Acetyl-CoA <=> Malonyl-CoA. ATP + Acetyl-CoA + HCO3- <=> ADP + Orthophosphate + Malonyl-CoA (R00742, EC 6.4.1.2). Catalysed by acetyl-CoA carboxylase / biotin carboxylase 2: ACACB (308179339).
2) Malonyl-CoA <=> Malonyl-[acyl-carrier protein]. Malonyl-CoA + Acyl-carrier protein <=> CoA + Malonyl-[acyl-carrier protein] (R01626, EC 2.3.1.85). Catalysed by fatty acid synthase, animal type: FASN.
3) From the substrate of step 1: Acetyl-CoA <=> Acetyl-[acyl-carrier protein]. Acetyl-CoA + Acyl-carrier protein <=> CoA + Acetyl-[acyl-carrier protein] (R01624, EC 2.3.1.85). Catalysed by fatty acid synthase, animal type: FASN.
4) Acetyl-[acyl-carrier protein] + Malonyl-[acyl-carrier protein] <=> Acetoacetyl-[acp]. Reaction R04355 (FASN, OXSM), as in step 1 of module M00083.

[beta-Oxidation, peroxisome, VLCFA (module M00861, partly present)]
1) (6Z,9Z,12Z,15Z,18Z,21Z)-Tetracosahexaenoyl-CoA => (2E,6Z,9Z,12Z,15Z,18Z,21Z)-Tetracosaheptaenoyl-CoA. (6Z,9Z,12Z,15Z,18Z,21Z)-Tetracosahexaenoyl-CoA + Oxygen <=> (2E,6Z,9Z,12Z,15Z,18Z,21Z)-Tetracosaheptaenoyl-CoA + Hydrogen peroxide (R07934, EC 1.3.3.6). Catalysed by acyl-CoA oxidase: ACOX1, ACOX3.
2) (2E,6Z,9Z,12Z,15Z,18Z,21Z)-Tetracosaheptaenoyl-CoA => (3R,6Z,9Z,12Z,15Z,18Z,21Z)-3-Hydroxytetracosahexaenoyl-CoA. Reaction R07935.
3) (3R,6Z,9Z,12Z,15Z,18Z,21Z)-3-Hydroxytetracosahexaenoyl-CoA => (6Z,9Z,12Z,15Z,18Z,21Z)-3-Oxotetracosahexaenoyl-CoA. Reaction R07936.
4) (6Z,9Z,12Z,15Z,18Z,21Z)-3-Oxotetracosahexaenoyl-CoA => (4Z,7Z,10Z,13Z,16Z,19Z)-Docosahexaenoyl-CoA. (4Z,7Z,10Z,13Z,16Z,19Z)-Docosahexaenoyl-CoA + Acetyl-CoA <=> CoA + (6Z,9Z,12Z,15Z,18Z,21Z)-3-Oxotetracosahexaenoyl-CoA (R07937, EC 2.3.1.176). Catalysed by sterol carrier protein 2: SCP2 (308199301).
5) New starting compound: (6Z,9Z,12Z,15Z,18Z)-Tetracosapentaenoyl-CoA => (2E,6Z,9Z,12Z,15Z,18Z)-Tetracosahexaenoyl-CoA. (6Z,9Z,12Z,15Z,18Z)-Tetracosapentaenoyl-CoA + Oxygen <=> (2E,6Z,9Z,12Z,15Z,18Z)-Tetracosahexaenoyl-CoA + Hydrogen peroxide (R07950, EC 1.3.3.6). Catalysed by acyl-CoA oxidase: ACOX1, ACOX3.
6) (2E,6Z,9Z,12Z,15Z,18Z)-Tetracosahexaenoyl-CoA => (3R,6Z,9Z,12Z,15Z,18Z)-3-Hydroxytetracosapentaenoyl-CoA. Reaction R07951.
7) (3R,6Z,9Z,12Z,15Z,18Z)-3-Hydroxytetracosapentaenoyl-CoA => (6Z,9Z,12Z,15Z,18Z)-3-Oxotetracosapentaenoyl-CoA. Reaction R07952.
8) (6Z,9Z,12Z,15Z,18Z)-3-Oxotetracosapentaenoyl-CoA => (4Z,7Z,10Z,13Z,16Z)-Docosapentaenoyl-CoA. (4Z,7Z,10Z,13Z,16Z)-Docosapentaenoyl-CoA + Acetyl-CoA <=> CoA + (6Z,9Z,12Z,15Z,18Z)-3-Oxotetracosapentaenoyl-CoA (R07953, EC 2.3.1.176). Catalysed by sterol carrier protein 2: SCP2.

[Guanine ribonucleotide degradation, GMP => Urate (module M00959, partly present)]
1) GMP <=> Guanosine. GMP + H2O <=> Guanosine + Orthophosphate (R01227, EC 3.1.3.5). Catalysed by 5'-nucleotidase: NT5M (308178594), NT5C1A (308182324), LOC308182872 (308182872), LOC308193105 (308193105), LOC308196697 (308196697), NT5C2 (308197048).
2) Guanosine <=> Guanine. Reaction R02147.
3) Guanine <=> Xanthine. Guanine + H2O <=> Xanthine + Ammonia (R01676, EC 3.5.4.3). Catalysed by guanine deaminase: GDA (308185421).
4) Xanthine <=> Urate. Xanthine + NAD+ + H2O <=> Urate + NADH + H+ (R02103, EC 1.17.1.4). Catalysed by xanthine dehydrogenase/oxidase: XDH (308193226). Alternatively: Xanthine + H2O + Oxygen <=> Urate + Hydrogen peroxide (R02107, EC 1.17.3.2). Catalysed by xanthine dehydrogenase/oxidase: XDH.

[O-glycan biosynthesis, mucin type core (module M00056, partly present)]
1) [Protein]-L-serine + UDP-N-acetyl-D-galactosamine <=> Tn antigen. Reaction R05907.
2) Tn antigen <=> Thomsen-Friedenreich antigen. UDP-D-galactose + Tn antigen <=> UDP + Thomsen-Friedenreich antigen (R05908, EC 2.4.1.122). Catalysed by glycoprotein-N-acetylgalactosamine 3-beta-galactosyltransferase: C1GALT1 (308189690).
3) Thomsen-Friedenreich antigen <=> (Gal)1 (GalNAc)1 (GlcNAc)1 (Ser/Thr)1. UDP-N-acetyl-D-glucosamine + Thomsen-Friedenreich antigen <=> UDP + G00025 (R05912, EC 2.4.1.102). Catalysed by N-acetylglucosaminyltransferase 3, mucin type: GCNT3 (308201165); beta-1,6-N-acetylglucosaminyltransferase 4: GCNT4 (308185478).
4) From the product of step 1: Tn antigen <=> (GalNAc)1 (GlcNAc)1 (Ser/Thr)1. Reaction R05909.
5) (GalNAc)1 (GlcNAc)1 (Ser/Thr)1 <=> (GalNAc)1 (GlcNAc)2 (Ser/Thr)1. UDP-N-acetyl-D-glucosamine + G00028 <=> UDP + G00029 (R05915, EC 2.4.1.148). Catalysed by N-acetylglucosaminyltransferase 3, mucin type: GCNT3.
6) From the product of step 1: Tn antigen <=> (GalNAc)1 (GlcNAc)1 (Ser/Thr)1. Reaction R05910.

[Tyrosine degradation, tyrosine => homogentisate (module M00044, partly present)]
1) L-Tyrosine <=> 3-(4-Hydroxyphenyl)pyruvate. L-Tyrosine + 2-Oxoglutarate <=> 3-(4-Hydroxyphenyl)pyruvate + L-Glutamate (R00734, EC 2.6.1.1, 2.6.1.5). Catalysed by tyrosine aminotransferase: TAT (308176529); aspartate aminotransferase, mitochondrial: GOT2 (308176626).
2) 3-(4-Hydroxyphenyl)pyruvate <=> Homogentisate. Reaction R02521.
3) Homogentisate <=> 4-Maleylacetoacetate. Reaction R02519.
4) 4-Maleylacetoacetate <=> 4-Fumarylacetoacetate (R03181, EC 5.2.1.2). Catalysed by maleylacetoacetate isomerase: GSTZ1 (308195253).
5) 4-Fumarylacetoacetate <=> Acetoacetate + Fumarate. Acetoacetate + Fumarate <=> 4-Fumarylacetoacetate + H2O (R01364, EC 3.7.1.2). Catalysed by fumarylacetoacetase: FAH (308200906).

[Malonate semialdehyde pathway, propanoyl-CoA => acetyl-CoA (module M00013, partly present)]
1) Propanoyl-CoA <=> Propenoyl-CoA. Propanoyl-CoA + Oxygen <=> Propenoyl-CoA + Hydrogen peroxide (R12356, EC 1.3.3.6). Catalysed by acyl-CoA oxidase: ACOX1, ACOX3.
2) Propenoyl-CoA <=> 3-Hydroxypropionyl-CoA. 3-Hydroxypropionyl-CoA <=> Propenoyl-CoA + H2O (R03045, EC 4.2.1.17). Catalysed by enoyl-CoA hydratase: ECHS1; enoyl-CoA hydratase / 3-hydroxyacyl-CoA dehydrogenase / 3,2-trans-enoyl-CoA isomerase: EHHADH; enoyl-CoA hydratase / long-chain 3-hydroxyacyl-CoA dehydrogenase: HADHA.
3) 3-Hydroxypropionyl-CoA <=> 3-Hydroxypropanoate. 3-Hydroxypropanoate + CoA <=> 3-Hydroxypropionyl-CoA + H2O (R03158, EC 3.1.2.4). Catalysed by 3-hydroxyisobutyryl-CoA hydrolase: HIBCH (308197792).
4) 3-Hydroxypropanoate <=> 3-Oxopropanoate. Reaction R01608.
5) 3-Oxopropanoate <=> Acetyl-CoA. Reaction R00705 or R00706.

[Glycine cleavage system (module M00621, partly present)]
1) Glycine + Lipoylprotein <=> [Protein]-S8-aminomethyldihydrolipoyllysine + CO2. Reaction R03425.
2) [Protein]-S8-aminomethyldihydrolipoyllysine + Tetrahydrofolate <=> Dihydrolipoylprotein + 5,10-Methylenetetrahydrofolate + Ammonia (R04125, EC 2.1.2.10). Catalysed by glycine cleavage system T protein (aminomethyltransferase): AMT (308200625).
3) Dihydrolipoylprotein <=> Lipoylprotein. Dihydrolipoylprotein + NAD+ <=> Lipoylprotein + NADH + H+ (R03815, EC 1.8.1.4). Catalysed by dihydrolipoyl dehydrogenase: DLD.
4) From the substrate of step 2: Glycine + Tetrahydrofolate <=> Ammonia + 5,10-Methylenetetrahydrofolate. Glycine + Tetrahydrofolate + NAD+ <=> 5,10-Methylenetetrahydrofolate + Ammonia + CO2 + NADH + H+ (R01221, EC 1.4.1.27). Catalysed by dihydrolipoyl dehydrogenase: DLD; glycine cleavage system T protein (aminomethyltransferase): AMT.

[Keratan sulfate degradation (module M00079, partly present)]
1) Keratan sulfate <=> (Gal)2 (GlcNAc)2 (S)3. Reaction R07805.
2) (Gal)2 (GlcNAc)2 (S)3 <=> (Gal)2 (GlcNAc)2 (S)2. G01945 + H2O <=> G01977 + Sulfate (R07806, EC 3.1.6.4). Catalysed by N-acetylgalactosamine-6-sulfatase: GALNS (308176454).
3) (Gal)2 (GlcNAc)2 (S)2 <=> (Gal)1 (GlcNAc)2 (S)2. G01977 + H2O <=> G13073 + D-Galactose (R07807, EC 3.2.1.23). Catalysed by beta-galactosidase: GLB1 (308189718).
4) (Gal)1 (GlcNAc)2 (S)2 <=> (Gal)1 (GlcNAc)2 (S)1. G13073 + H2O <=> G13074 + Sulfate (R07808, EC 3.1.6.14). Catalysed by N-acetylglucosamine-6-sulfatase: GNS (308188050).
5) (Gal)1 (GlcNAc)2 (S)1 <=> (Gal)1 (GlcNAc)1 (S)1. Reaction R07809.

[Triacylglycerol biosynthesis (module M00089, partly present)]
1) sn-Glycerol 3-phosphate <=> 1-Acyl-sn-glycerol 3-phosphate. Reaction R00851.
2) 1-Acyl-sn-glycerol 3-phosphate <=> Phosphatidate. Phosphatidate + CoA <=> 1-Acyl-sn-glycerol 3-phosphate + Acyl-CoA (R02241, EC 2.3.1.51). Catalysed by lysocardiolipin and lysophospholipid acyltransferase: LCLAT1 (308193235); lysophosphatidic acid acyltransferase / lysophosphatidylinositol acyltransferase: AGPAT3 (308189279); lysophosphatidiate acyltransferase: AGPAT5 (308192170).
3) Phosphatidate <=> 1,2-Diacyl-sn-glycerol. Phosphatidate + H2O <=> 1,2-Diacyl-sn-glycerol + Orthophosphate (R02239, EC 3.1.3.4). Catalysed by phospholipid phosphatase: PLPP2 (308182245), PLPP1 (308185911), PLPP3 (308199114); phosphatidate phosphatase LPIN: LPIN3 (308178661), LPIN2 (308189702), LPIN1 (308193454).
4) 1,2-Diacyl-sn-glycerol <=> Triacylglycerol. Triacylglycerol + CoA <=> 1,2-Diacyl-sn-glycerol + Acyl-CoA (R02251, EC 2.3.1.20). Catalysed by diacylglycerol O-acyltransferase 2: LOC308177300 (308177300), DGAT2 (308188520).

[Methionine degradation (module M00035, partly present)]
1) L-Methionine <=> S-Adenosyl-L-methionine. Orthophosphate + Diphosphate + S-Adenosyl-L-methionine <=> ATP + L-Methionine + H2O (R00177, EC 2.5.1.6). Catalysed by S-adenosylmethionine synthetase: MAT2B (308177534), MAT2A (308182973), LOC308185697 (308185697), MAT1A (308196811).
2) S-Adenosyl-L-methionine <=> S-Adenosyl-L-homocysteine. Reaction R04858.
3) S-Adenosyl-L-homocysteine <=> L-Homocysteine. Reaction R00192.
4) L-Serine + L-Homocysteine <=> L-Cystathionine. L-Serine + L-Homocysteine <=> L-Cystathionine + H2O (R01290, EC 4.2.1.22). Catalysed by cystathionine beta-synthase: LOC308188606 (308188606), LOC308188607 (308188607).

[Inositol phosphate metabolism, Ins(1,3,4,5)P4 => Ins(1,3,4)P3 => myo-inositol (module M00131, partly present)]
1) 1D-myo-Inositol 1,3,4,5-tetrakisphosphate <=> 1D-myo-Inositol 1,3,4-trisphosphate. Reaction R03430.
2) 1D-myo-Inositol 1,3,4-trisphosphate <=> D-myo-Inositol 3,4-bisphosphate. Reaction R03427.
3) D-myo-Inositol 3,4-bisphosphate <=> 1D-myo-Inositol 3-phosphate. D-myo-Inositol 3,4-bisphosphate + H2O <=> 1D-myo-Inositol 3-phosphate + Orthophosphate (R04372, EC 3.1.3.66). Catalysed by inositol polyphosphate-4-phosphatase: INPP4A (308187484), INPP4B (308194728).
4) 1D-myo-Inositol 3-phosphate <=> myo-Inositol. 1D-myo-Inositol 3-phosphate + H2O <=> myo-Inositol + Orthophosphate (R01187, EC 3.1.3.25). Catalysed by myo-inositol-1(or 4)-monophosphatase: IMPA1 (308189075), IMPA2 (308189832).

[Pentose phosphate pathway, oxidative phase, glucose-6P => ribulose-5P (module M00006, partly present)]
1) beta-D-Glucose 6-phosphate <=> D-Glucono-1,5-lactone 6-phosphate. Reaction R02736 or R10907.
2) D-Glucono-1,5-lactone 6-phosphate <=> 6-Phospho-D-gluconate. Reaction R02035.
3) 6-Phospho-D-gluconate <=> D-Ribulose 5-phosphate. 6-Phospho-D-gluconate + NADP+ <=> D-Ribulose 5-phosphate + CO2 + NADPH + H+ (R01528, EC 1.1.1.44). Catalysed by 6-phosphogluconate dehydrogenase: PGD (308181050). Alternatively: 6-Phospho-D-gluconate + NAD+ <=> D-Ribulose 5-phosphate + CO2 + NADH + H+ (R10221, EC 1.1.1.343). Catalysed by 6-phosphogluconate dehydrogenase: PGD.

[Proline biosynthesis, glutamate => proline (module M00015, partly present)]
1) L-Glutamate <=> L-Glutamyl 5-phosphate. ATP + L-Glutamate <=> ADP + L-Glutamyl 5-phosphate (R00239, EC 2.7.2.11). Catalysed by delta-1-pyrroline-5-carboxylate synthetase: ALDH18A1 (308197359).
2) L-Glutamyl 5-phosphate <=> L-Glutamate 5-semialdehyde. L-Glutamate 5-semialdehyde + Orthophosphate + NADP+ <=> L-Glutamyl 5-phosphate + NADPH + H+ (R03313, EC 1.2.1.41). Catalysed by delta-1-pyrroline-5-carboxylate synthetase: ALDH18A1.
3) L-Glutamate 5-semialdehyde <=> (S)-1-Pyrroline-5-carboxylate. L-Glutamate 5-semialdehyde <=> (S)-1-Pyrroline-5-carboxylate + H2O (R03314). Non-enzymatic.
4) (S)-1-Pyrroline-5-carboxylate <=> L-Proline. Reaction R01251.

[Acylglycerol degradation (module M00098, partly present)]
1) Triacylglycerol <=> 1,2-Diacyl-sn-glycerol. Triacylglycerol + H2O <=> 1,2-Diacyl-sn-glycerol + Fatty acid (R02250, EC 3.1.1.3). Catalysed by bile salt-stimulated lipase: LOC308180341 (308180341), LOC308180342 (308180342), LOC308180343 (308180343); patatin-like phospholipase domain-containing protein 2: PNPLA2 (308195817); endothelial lipase: LIPG (308184752).
2) 1,2-Diacyl-sn-glycerol <=> 1-Acylglycerol. 1,2-Diacyl-sn-glycerol + H2O <=> 1-Acylglycerol + Fatty acid (R02687, EC 3.1.1.3). Catalysed by bile salt-stimulated lipase: LOC308180341, LOC308180342, LOC308180343; patatin-like phospholipase domain-containing protein 2: PNPLA2; endothelial lipase: LIPG.
3) 1-Acylglycerol <=> Glycerol. Reaction R01351.

[Propanoyl-CoA metabolism, propanoyl-CoA => succinyl-CoA (module M00741, partly present)]
1) Propanoyl-CoA <=> (S)-Methylmalonyl-CoA. ATP + Propanoyl-CoA + HCO3- <=> ADP + Orthophosphate + (S)-Methylmalonyl-CoA (R01859, EC 6.4.1.3). Catalysed by propionyl-CoA carboxylase alpha subunit: PCCA (308187706); propionyl-CoA carboxylase beta subunit: PCCB (308199665).
2) (S)-Methylmalonyl-CoA <=> (R)-Methylmalonyl-CoA. Reaction R02765.
3) (R)-Methylmalonyl-CoA <=> Succinyl-CoA (R00833, EC 5.4.99.2). Catalysed by methylmalonyl-CoA mutase: MMUT (308193148).

[Galactose degradation, Leloir pathway, galactose => alpha-D-glucose-1P (module M00632, partly present)]
1) D-Galactose <=> alpha-D-Galactose (R10619, EC 5.1.3.3). Catalysed by aldose 1-epimerase: GALM (308191773).
2) alpha-D-Galactose <=> alpha-D-Galactose 1-phosphate. Reaction R01092.
3) alpha-D-Galactose 1-phosphate + UDP-glucose <=> UDP-alpha-D-galactose + D-Glucose 1-phosphate. Reaction R00955.
4) UDP-alpha-D-galactose <=> UDP-glucose. UDP-glucose <=> UDP-alpha-D-galactose (R00291, EC 5.1.3.2). Catalysed by UDP-glucose 4-epimerase: GALE (308182411).

[Sulfoglycolipids biosynthesis, ceramide/1-alkyl-2-acylglycerol => sulfatide/seminolipid (module M00067, partly present)]
1) N-Acylsphingosine <=> Galactosylceramide. Reaction R01500.
2) Galactosylceramide <=> Sulfatide. 3'-Phosphoadenylyl sulfate + Galactosylceramide <=> Adenosine 3',5'-bisphosphate + Sulfatide (R04017, EC 2.8.2.11). Catalysed by galactosylceramide sulfotransferase: GAL3ST1 (308179230).
3) New starting compound: 1-Alkyl-2-acylglycerol <=> Galactosyl-1-alkyl-2-acylglycerol. Reaction R10804.
4) Galactosyl-1-alkyl-2-acylglycerol <=> Seminolipid. 3'-Phosphoadenylyl sulfate + Galactosyl-1-alkyl-2-acylglycerol <=> Adenosine 3',5'-bisphosphate + Seminolipid (R10805, EC 2.8.2.11). Catalysed by galactosylceramide sulfotransferase: GAL3ST1.

[Phosphatidylcholine (PC) biosynthesis, choline => PC (module M00090, partly present)]
1) Choline <=> Choline phosphate. ATP + Choline <=> ADP + Choline phosphate (R01021, EC 2.7.1.32). Catalysed by choline/ethanolamine kinase: CHKA, CHKB.
2) Choline phosphate <=> CDP-choline. CTP + Choline phosphate <=> Diphosphate + CDP-choline (R01890, EC 2.7.7.15). Catalysed by choline-phosphate cytidylyltransferase: PCYT1B (308193203), PCYT1A (308199762).
3) CDP-choline <=> Phosphatidylcholine. Reaction R01321.

[Further reactions]
- Cholesterol <=> 7alpha-Hydroxycholesterol. Cholesterol + Oxygen + [Reduced NADPH---hemoprotein reductase] <=> 7alpha-Hydroxycholesterol + [Oxidized NADPH---hemoprotein reductase] + H2O (R01463, EC 1.14.14.23). Catalysed by cholesterol 7alpha-monooxygenase: CYP7A1 (308189985).
- 7alpha-Hydroxycholest-4-en-3-one <=> 4-Cholesten-7alpha,12alpha-diol-3-one. 7alpha-Hydroxycholest-4-en-3-one + [Reduced NADPH---hemoprotein reductase] + Oxygen <=> 4-Cholesten-7alpha,12alpha-diol-3-one + [Oxidized NADPH---hemoprotein reductase] + H2O (R04826, EC 1.14.14.139). Catalysed by sterol 12-alpha-hydroxylase: CYP8B1 (308189489).
- (25R)-3alpha,7alpha,12alpha-Trihydroxy-5beta-cholestan-26-oyl-CoA <=> (25S)-3alpha,7alpha,12alpha-Trihydroxy-5beta-cholestan-26-oyl-CoA (R08734, EC 5.1.99.4). Catalysed by alpha-methylacyl-CoA racemase: AMACR (308185407).
- 3alpha,7alpha,12alpha-Trihydroxy-5beta-24-oxocholestanoyl-CoA <=> Choloyl-CoA. Propanoyl-CoA + Choloyl-CoA <=> CoA + 3alpha,7alpha,12alpha-Trihydroxy-5beta-24-oxocholestanoyl-CoA (R03719, EC 2.3.1.176). Catalysed by sterol carrier protein 2: SCP2.
- (25R)-3alpha,7alpha-Dihydroxy-5beta-cholestanoyl-CoA <=> (25S)-3alpha,7alpha-Dihydroxy-5beta-cholestanoyl-CoA (R08739, EC 5.1.99.4). Catalysed by alpha-methylacyl-CoA racemase: AMACR.
- 3alpha,7alpha-Dihydroxy-5beta-24-oxocholestanoyl-CoA <=> Chenodeoxycholoyl-CoA. Propanoyl-CoA + Chenodeoxycholoyl-CoA <=> CoA + 3alpha,7alpha-Dihydroxy-5beta-24-oxocholestanoyl-CoA (R04811, EC 2.3.1.176). Catalysed by sterol carrier protein 2: SCP2.
- (3S)-Citramalyl-CoA <=> Acetyl-CoA + Pyruvate (R00237, EC 4.1.3.25). Catalysed by (S)-citramalyl-CoA lyase: CLYBL (308187715).
- Squalene <=> (S)-2,3-Epoxysqualene. Squalene + Oxygen + [Reduced NADPH---hemoprotein reductase] <=> (S)-2,3-Epoxysqualene + [Oxidized NADPH---hemoprotein reductase] + H2O (R02874, EC 1.14.14.17). Catalysed by squalene monooxygenase: SQLE (308190522).
- 4,4-Dimethyl-5alpha-cholesta-8,14,24-trien-3beta-ol <=> 14-Demethyllanosterol. 14-Demethyllanosterol + NADP+ <=> 4,4-Dimethyl-5alpha-cholesta-8,14,24-trien-3beta-ol + NADPH + H+ (R05639, EC 1.3.1.70). Catalysed by Delta14-sterol reductase (lamin-B receptor): LBR (308192582).
- 14-Demethyllanosterol <=> 4alpha-Methylzymosterol-4-carboxylate. 14-Demethyllanosterol + 6 Ferrocytochrome b5 + 3 Oxygen + 6 H+ <=> 4alpha-Methylzymosterol-4-carboxylate + 6 Ferricytochrome b5 + 4 H2O (R07509, EC 1.14.18.9). Catalysed by methylsterol monooxygenase: MSMO1 (308195029).
- 4alpha-Methylzymosterol <=> 4alpha-Carboxy-5alpha-cholesta-8,24-dien-3beta-ol. 4alpha-Methylzymosterol + 6 Ferrocytochrome b5 + 3 Oxygen + 6 H+ <=> 4alpha-Carboxy-5alpha-cholesta-8,24-dien-3beta-ol + 6 Ferricytochrome b5 + 4 H2O (R12403, EC 1.14.18.9). Catalysed by methylsterol monooxygenase: MSMO1.
- OPC8-CoA <=> trans-2-Enoyl-OPC8-CoA. OPC8-CoA + FAD <=> trans-2-Enoyl-OPC8-CoA + FADH2 (R07888, EC 1.3.3.6). Catalysed by acyl-CoA oxidase: ACOX1, ACOX3.
- OPC6-CoA <=> trans-2-Enoyl-OPC6-CoA. OPC6-CoA + FAD <=> trans-2-Enoyl-OPC6-CoA + FADH2 (R07892, EC 1.3.3.6). Catalysed by acyl-CoA oxidase: ACOX1, ACOX3.
- OPC4-CoA <=> trans-2-Enoyl-OPC4-CoA. OPC4-CoA + FAD <=> trans-2-Enoyl-OPC4-CoA + FADH2 (R07896, EC 1.3.3.6). Catalysed by acyl-CoA oxidase: ACOX1, ACOX3.
- Citrate <=> Acetyl-CoA. ATP + Citrate + CoA <=> ADP + Orthophosphate + Acetyl-CoA + Oxaloacetate (R00352, EC 2.3.3.8). Catalysed by ATP citrate (pro-S)-lyase: ACLY (308181695).
- 2-Oxoglutarate <=> L-Glutamate. L-Glutamate + NADP+ + H2O <=> 2-Oxoglutarate + Ammonia + NADPH + H+ (R00248, EC 1.4.1.3). Catalysed by glutamate dehydrogenase (NAD(P)+): GLUD1 (308197441).
- D-Erythrose 4-phosphate + Glycerone phosphate <=> Sedoheptulose 1,7-bisphosphate. Sedoheptulose 1,7-bisphosphate <=> Glycerone phosphate + D-Erythrose 4-phosphate (R01829, EC 4.1.2.13). Catalysed by fructose-bisphosphate aldolase, class I: ALDOC, ALDOB, ALDOA.
- Dihydrofolate <=> Tetrahydrofolate. Tetrahydrofolate + NAD+ <=> Dihydrofolate + NADH + H+ (R00936, EC 1.5.1.3). Catalysed by dihydrofolate reductase: DHFR (308185656).
- Dihydrofolate <=> Tetrahydrofolate. Tetrahydrofolate + NADP+ <=> Dihydrofolate + NADPH + H+ (R00939, EC 1.5.1.3). Catalysed by dihydrofolate reductase: DHFR.
- 4-Methylthio-2-oxobutanoic acid <=> L-Methionine. 4-Methylthio-2-oxobutanoic acid + L-Glutamate <=> L-Methionine + 2-Oxoglutarate (R07396, EC 2.6.1.5). Catalysed by tyrosine aminotransferase: TAT.
- 5-Phosphoribosylamine <=> 5'-Phosphoribosylglycinamide. ATP + 5-Phosphoribosylamine + Glycine <=> ADP + Orthophosphate + 5'-Phosphoribosylglycinamide (R04144, EC 6.3.4.13). Catalysed by phosphoribosylamine--glycine ligase / phosphoribosylglycinamide formyltransferase / phosphoribosylformylglycinamidine cyclo-ligase: LOC308179611 (308179611), GART (308179617).
- 5'-Phosphoribosylglycinamide <=> 5'-Phosphoribosyl-N-formylglycinamide. 10-Formyltetrahydrofolate + 5'-Phosphoribosylglycinamide <=> Tetrahydrofolate + 5'-Phosphoribosyl-N-formylglycinamide (R04325, EC 2.1.2.2). Catalysed by phosphoribosylamine--glycine ligase / phosphoribosylglycinamide formyltransferase / phosphoribosylformylglycinamidine cyclo-ligase: LOC308179611, GART.
- 2-(Formamido)-N1-(5'-phosphoribosyl)acetamidine <=> Aminoimidazole ribotide. ATP + 2-(Formamido)-N1-(5'-phosphoribosyl)acetamidine <=> ADP + Orthophosphate + Aminoimidazole ribotide (R04208, EC 6.3.3.1). Catalysed by phosphoribosylamine--glycine ligase / phosphoribosylglycinamide formyltransferase / phosphoribosylformylglycinamidine cyclo-ligase: LOC308179611, GART.
- (S)-3-Hydroxy-3-methylglutaryl-CoA <=> (R)-Mevalonate. (R)-Mevalonate + CoA + 2 NADP+ <=> (S)-3-Hydroxy-3-methylglutaryl-CoA + 2 NADPH + 2 H+ (R02082, EC 1.1.1.34). Catalysed by hydroxymethylglutaryl-CoA reductase (NADPH): HMGCR (308185472).
- (R)-Mevalonate <=> (R)-5-Phosphomevalonate. ATP + (R)-Mevalonate <=> ADP + (R)-5-Phosphomevalonate (R02245, EC 2.7.1.36). Catalysed by mevalonate kinase: MVK (308179330).
- (Man)1 (Ser/Thr)1 <=> (GlcNAc)1 (Man)1 (Ser/Thr)1. UDP-N-acetyl-D-glucosamine + G13027 <=> UDP + G13087 (R11407, EC 2.4.1.312). Catalysed by protein O-mannose beta-1,4-N-acetylglucosaminyltransferase: POMGNT2 (308190208).
- (GlcNAc)1 (Man)1 (Ser/Thr)1 <=> O-mannose core M3. G13087 + UDP-N-acetyl-D-galactosamine <=> O-mannose core M3 + UDP (R12292, EC 2.4.1.313). Catalysed by beta-1,3-N-acetylgalactosaminyltransferase 2: B3GALNT2 (308193513).
- O-mannose core M3 <=> Phospho-core M3. O-mannose core M3 + ATP <=> Phospho-core M3 + ADP (R12293, EC 2.7.1.183). Catalysed by glycoprotein-mannosyl O6-kinase: POMK (308194447).
- (GalNAc)1 (GlcA)1 (GlcNAc)1 (Man)1 (Rib-ol)2 (Xyl)1 (P)3 (Ser/Thr)1 <=> (GalNAc)1 (GlcA)1 (GlcNAc)1 (Man)1 (Rib-ol)2 (Xyl)2 (P)3 (Ser/Thr)1. G13096 + UDP-D-xylose <=> G13097 + UDP (R12297, EC 2.4.2.-). Catalysed by glycosyltransferase-like protein LARGE: LARGE1 (308194518), LARGE2 (308195454).
- (GalNAc)1 (GlcA)1 (GlcNAc)1 (Man)1 (Rib-ol)2 (Xyl)2 (P)3 (Ser/Thr)1 <=> (GalNAc)1 (GlcA)2 (GlcNAc)1 (Man)1 (Rib-ol)2 (Xyl)2 (P)3 (Ser/Thr)1. G13097 + UDP-D-glucuronate <=> G13098 + UDP (R12298, EC 2.4.1.-). Catalysed by glycosyltransferase-like protein LARGE: LARGE1, LARGE2.
- L-2-Aminoadipate <=> 2-Oxoadipate. L-2-Aminoadipate + 2-Oxoglutarate <=> 2-Oxoadipate + L-Glutamate (R01939, EC 2.6.1.39). Catalysed by kynurenine/2-aminoadipate aminotransferase: AADAT (308193907).
- Hydroxypyruvate <=> D-Glycerate. D-Glycerate + NAD+ <=> Hydroxypyruvate + NADH + H+ (R01388, EC 1.1.1.81). Catalysed by glyoxylate/hydroxypyruvate reductase: GRHPR (308186081).
- L-Glutamate <=> L-Glutamyl-tRNA(Glu). tRNA(Glu) + L-Glutamate + ATP <=> L-Glutamyl-tRNA(Glu) + Diphosphate + AMP (R05578, EC 6.1.1.17). Catalysed by glutamyl-tRNA synthetase: EARS2 (308178367); bifunctional glutamyl/prolyl-tRNA synthetase: EPRS1 (308191385).
